One subsystem of EMBL GEMs Serratia rubidaea 1122, a genome-scale metabolic model of Serratia rubidaea 1122: 225 reactions and 28 genes (part 1 of 2).
The model file names no subsystems; reactions are grouped by the subsystem or pathway that their identifiers have in BiGG, VMH, KEGG or MetaCyc, so a group may be only a fragment of its pathway.

- Dodecanoyl-ACP (n-C12:0ACP) + H+ + Phosphate -> Acyl carrier protein + Dodecanoly-phosphate (n-C12:0) in the cytosol. Acyl-(acyl carrier protein):phosphate acyltransferase (C12:0), encoded by acpP [WP_015671952_1] and plsX [WP_071889333_1].
- Dodecanoly-phosphate (n-C12:0) + Glycerol 3-phosphate -> 1-dodecanoyl-sn-glycerol 3-phosphate + H+ + Phosphate in the cytosol. Acyl-phosphate:glycerol-3-phosphate acyltransferase (C12:0), encoded by WP_071889267.1.
- 1-dodecanoyl-sn-glycerol 3-phosphate + Dodecanoyl-ACP (n-C12:0ACP) -> Acyl carrier protein + 1,2-didodecanoyl-sn-glycerol 3-phosphate in the cytosol. 1-tetradecanoyl-sn-glycerol 3-phosphate O-acyltransferase (n-C12:0) (EC 2.3.1.51), encoded by I6G83_RS03790 [WP_054307922_1] or WP_061324912.1.
- CTP + H+ + 1,2-didodecanoyl-sn-glycerol 3-phosphate -> CDP-1,2-didodecanoylglycerol + Diphosphate in the cytosol. CDP-diacylglycerol synthetase (n-C12:0) (EC 2.7.7.41), encoded by cdsA [WP_015673558_1].
- CDP-1,2-didodecanoylglycerol + H2O -> CMP + 2 H+ + 1,2-didodecanoyl-sn-glycerol 3-phosphate in the cytosol. CDP-Diacylglycerol pyrophostatase (n-C12:0) (EC 3.6.1.26), encoded by WP_061321881.1.
- H2O + 1,2-didodecanoyl-sn-glycerol 3-phosphate -> 1,2-Diacyl-sn-glycerol (didodecanoyl, n-C12:0) + Phosphate in the cytosol. Phosphatidate phosphatase (n-C12:0), encoded by WP_061325518.1.
- 1,2-Diacyl-sn-glycerol (didodecanoyl, n-C12:0) + ATP -> ADP + H+ + 1,2-didodecanoyl-sn-glycerol 3-phosphate in the cytosol. Diacylglycerol kinase (n-C12:0), encoded by I6G83_RS04815 [WP_054305354_1].
- CDP-1,2-didodecanoylglycerol + Glycerol 3-phosphate -> CMP + H+ + Phosphatidylglycerophosphate (didodecanoyl, n-C12:0) in the cytosol. Phosphatidylglycerol synthase (n-C12:0) (EC 2.7.8.5), encoded by pgsA [WP_015671900_1].
- H2O + Phosphatidylglycerophosphate (didodecanoyl, n-C12:0) -> Phosphatidylglycerol (didodecanoyl, n-C12:0) + Phosphate in the cytosol. Phosphatidylglycerol phosphate phosphatase (n-C14:0) (EC 3.1.3.27), encoded by WP_015671173.1 or WP_061325518.1.
- CDP-1,2-didodecanoylglycerol + L-Serine -> CMP + H+ + Phosphatidylserine (didodecanoyl, n-C12:0) in the cytosol. Phosphatidylserine syntase (n-C12:0) (EC 2.7.8.8), encoded by WP_099050026.1.
- H+ + Phosphatidylserine (didodecanoyl, n-C12:0) -> CO2 + Phosphatidylethanolamine (didodecanoyl, n-C12:0) in the cytosol. Phosphatidylserine decarboxylase (n-C12:0) (EC 4.1.1.65), encoded by asd [WP_015344284_1].
- Dodecanoly-phosphate (n-C12:0) + H2O -> Dodecanoate (n-C12:0) + 2 H+ + Phosphate in the cytosol. Acylphosphatase (C12:0), encoded by WP_061324423.1.
- 2-Acyl-sn-glycero-3-phosphoethanolamine (n-C12:0) + ATP + Dodecanoate (n-C12:0) -> AMP + Phosphatidylethanolamine (didodecanoyl, n-C12:0) + Diphosphate in the cytosol. 2-acyl-glycerophospho-ethanolamine acyltransferase (n-C12:0), encoded by WP_061322456.1.
- 2-Acyl-sn-glycero-3-phosphoglycerol (n-C12:0) + ATP + Dodecanoate (n-C12:0) -> AMP + Phosphatidylglycerol (didodecanoyl, n-C12:0) + Diphosphate in the cytosol. 2-acyl-glycerophospho-glycerol acyltransferase (n-C12:0), encoded by WP_061322456.1.
- H+ + Myristoyl-ACP (n-C14:0ACP) + Phosphate -> Acyl carrier protein + Tetradecanoyl-phosphate (n-C14:0) in the cytosol. Acyl-(acyl carrier protein):phosphate acyltransferase (C14:0), encoded by acpP [WP_015671952_1] and plsX [WP_071889333_1].
- Glycerol 3-phosphate + Tetradecanoyl-phosphate (n-C14:0) -> 1-tetradecanoyl-sn-glycerol 3-phosphate + H+ + Phosphate in the cytosol. Acyl-phosphate:glycerol-3-phosphate acyltransferase (C14:0), encoded by WP_071889267.1.
- 1-tetradecanoyl-sn-glycerol 3-phosphate + Myristoyl-ACP (n-C14:0ACP) -> Acyl carrier protein + 1,2-ditetradecanoyl-sn-glycerol 3-phosphate in the cytosol. 1-tetradecanoyl-sn-glycerol 3-phosphate O-acyltransferase (n-C14:0) (EC 2.3.1.51), encoded by I6G83_RS03790 [WP_054307922_1] or WP_061324912.1.
- CTP + H+ + 1,2-ditetradecanoyl-sn-glycerol 3-phosphate -> CDP-1,2-ditetradecanoylglycerol + Diphosphate in the cytosol. CDP-diacylglycerol synthetase (n-C14:0) (EC 2.7.7.41), encoded by cdsA [WP_015673558_1].
- CDP-1,2-ditetradecanoylglycerol + H2O -> CMP + 2 H+ + 1,2-ditetradecanoyl-sn-glycerol 3-phosphate in the cytosol. CDP-Diacylglycerol pyrophostatase (n-C14:0) (EC 3.6.1.26), encoded by WP_061321881.1.
- H2O + 1,2-ditetradecanoyl-sn-glycerol 3-phosphate -> 1,2-Diacyl-sn-glycerol (ditetradecanoyl, n-C14:0) + Phosphate in the cytosol. Phosphatidate phosphatase (n-C14:0), encoded by WP_061325518.1.
- 1,2-Diacyl-sn-glycerol (ditetradecanoyl, n-C14:0) + ATP -> ADP + H+ + 1,2-ditetradecanoyl-sn-glycerol 3-phosphate in the cytosol. Diacylglycerol kinase (n-C14:0), encoded by I6G83_RS04815 [WP_054305354_1].
- CDP-1,2-ditetradecanoylglycerol + Glycerol 3-phosphate -> CMP + H+ + Phosphatidylglycerophosphate (ditetradecanoyl, n-C14:0) in the cytosol. Phosphatidylglycerol synthase (n-C14:0), encoded by pgsA [WP_015671900_1].
- H2O + Phosphatidylglycerophosphate (ditetradecanoyl, n-C14:0) -> Phosphatidylglycerol (ditetradecanoyl, n-C14:0) + Phosphate in the cytosol. Phosphatidylglycerol phosphate phosphatase (n-C14:0), encoded by WP_015671173.1 or WP_061325518.1.
- CDP-1,2-ditetradecanoylglycerol + L-Serine -> CMP + H+ + Phosphatidylserine (ditetradecanoyl, n-C14:0) in the cytosol. Phosphatidylserine syntase (n-C14:0), encoded by WP_099050026.1.
- H+ + Phosphatidylserine (ditetradecanoyl, n-C14:0) -> CO2 + Phosphatidylethanolamine (ditetradecanoyl, n-C14:0) in the cytosol. Phosphatidylserine decarboxylase (n-C14:0), encoded by asd [WP_015344284_1].
- H2O + Tetradecanoyl-phosphate (n-C14:0) -> 2 H+ + Phosphate + Tetradecanoate (n-C14:0) in the cytosol. Acylphosphatase (C14:0), encoded by WP_061324423.1.
- 2-Acyl-sn-glycero-3-phosphoethanolamine (n-C14:0) + ATP + Tetradecanoate (n-C14:0) -> AMP + Phosphatidylethanolamine (ditetradecanoyl, n-C14:0) + Diphosphate in the cytosol. 2-acyl-glycerophospho-ethanolamine acyltransferase (n-C14:0), encoded by WP_061322456.1.
- 2-Acyl-sn-glycero-3-phosphoglycerol (n-C14:0) + ATP + Tetradecanoate (n-C14:0) -> AMP + Phosphatidylglycerol (ditetradecanoyl, n-C14:0) + Diphosphate in the cytosol. 2-acyl-glycerophospho-glycerol acyltransferase (n-C14:0), encoded by WP_061322456.1.
- H+ + Phosphate + Cis-tetradec-7-enoyl-[acyl-carrier protein] (n-C14:1) -> Acyl carrier protein + Tetradecanoyl-phosphate (n-C14:1) in the cytosol. Acyl-(acyl carrier protein):phosphate acyltransferase (C14:1), encoded by acpP [WP_015671952_1] and plsX [WP_071889333_1].
- Glycerol 3-phosphate + Tetradecanoyl-phosphate (n-C14:1) -> 1-tetradec-7-enoyl-sn-glycerol 3-phosphate + H+ + Phosphate in the cytosol. Acyl-phosphate:glycerol-3-phosphate acyltransferase (C14:1), encoded by WP_071889267.1.
- 1-tetradec-7-enoyl-sn-glycerol 3-phosphate + Cis-tetradec-7-enoyl-[acyl-carrier protein] (n-C14:1) -> Acyl carrier protein + 1,2-ditetradec-7-enoyl-sn-glycerol 3-phosphate in the cytosol. 1-tetradec-7-enoyl-sn-glycerol 3-phosphate O-acyltransferase (n-C14:1) (EC 2.3.1.51), encoded by I6G83_RS03790 [WP_054307922_1] or WP_061324912.1.
- CTP + H+ + 1,2-ditetradec-7-enoyl-sn-glycerol 3-phosphate -> CDP-1,2-ditetradec-7-enoylglycerol + Diphosphate in the cytosol. CDP-diacylglycerol synthetase (n-C14:1) (EC 2.7.7.41), encoded by cdsA [WP_015673558_1].
- CDP-1,2-ditetradec-7-enoylglycerol + H2O -> CMP + 2 H+ + 1,2-ditetradec-7-enoyl-sn-glycerol 3-phosphate in the cytosol. CDP-Diacylglycerol pyrophostatase (n-C14:1) (EC 3.6.1.26), encoded by WP_061321881.1.
- H2O + 1,2-ditetradec-7-enoyl-sn-glycerol 3-phosphate -> 1,2-Diacyl-sn-glycerol (ditetradec-7-enoyl, n-C14:1) + Phosphate in the cytosol. Phosphatidate phosphatase (n-C14:1), encoded by WP_061325518.1.
- 1,2-Diacyl-sn-glycerol (ditetradec-7-enoyl, n-C14:1) + ATP -> ADP + H+ + 1,2-ditetradec-7-enoyl-sn-glycerol 3-phosphate in the cytosol. Diacylglycerol kinase (n-C14:1), encoded by I6G83_RS04815 [WP_054305354_1].
- CDP-1,2-ditetradec-7-enoylglycerol + Glycerol 3-phosphate -> CMP + H+ + Phosphatidylglycerophosphate (ditetradec-7-enoyl, n-C14:1) in the cytosol. Phosphatidylglycerol synthase (n-C14:1), encoded by pgsA [WP_015671900_1].
- H2O + Phosphatidylglycerophosphate (ditetradec-7-enoyl, n-C14:1) -> Phosphatidylglycerol (ditetradec-7-enoyl, n-C14:1) + Phosphate in the cytosol. Phosphatidylglycerol phosphate phosphatase (n-C14:1), encoded by WP_015671173.1 or WP_061325518.1.
- CDP-1,2-ditetradec-7-enoylglycerol + L-Serine -> CMP + H+ + Phosphatidylserine (ditetradec-7-enoyl, n-C14:1) in the cytosol. Phosphatidylserine syntase (n-C14:1), encoded by WP_099050026.1.
- H+ + Phosphatidylserine (ditetradec-7-enoyl, n-C14:1) -> CO2 + Phosphatidylethanolamine (ditetradec-7-enoyl, n-C14:1) in the cytosol. Phosphatidylserine decarboxylase (n-C14:1), encoded by asd [WP_015344284_1].
- H2O + Tetradecanoyl-phosphate (n-C14:1) -> 2 H+ + Phosphate + Tetradecenoate (n-C14:1) in the cytosol. Acylphosphatase (C14:1), encoded by WP_061324423.1.
- 2-Acyl-sn-glycero-3-phosphoethanolamine (n-C14:1) + ATP + Tetradecenoate (n-C14:1) -> AMP + Phosphatidylethanolamine (ditetradec-7-enoyl, n-C14:1) + Diphosphate in the cytosol. 2-acyl-glycerophospho-ethanolamine acyltransferase (n-C14:1), encoded by WP_061322456.1.
- 2-Acyl-sn-glycero-3-phosphoglycerol (n-C14:1) + ATP + Tetradecenoate (n-C14:1) -> AMP + Phosphatidylglycerol (ditetradec-7-enoyl, n-C14:1) + Diphosphate in the cytosol. 2-acyl-glycerophospho-glycerol acyltransferase (n-C14:1), encoded by WP_061322456.1.
- H+ + Palmitoyl-ACP (n-C16:0ACP) + Phosphate -> Acyl carrier protein + Hexadecanoyl-phosphate (n-C16:0) in the cytosol. Acyl-(acyl carrier protein):phosphate acyltransferase (C16:0), encoded by acpP [WP_015671952_1] and plsX [WP_071889333_1].
- Glycerol 3-phosphate + Hexadecanoyl-phosphate (n-C16:0) -> 1-hexadecanoyl-sn-glycerol 3-phosphate + H+ + Phosphate in the cytosol. Acyl-phosphate:glycerol-3-phosphate acyltransferase (C16:0), encoded by WP_071889267.1.
- 1-hexadecanoyl-sn-glycerol 3-phosphate + Palmitoyl-ACP (n-C16:0ACP) -> Acyl carrier protein + 1,2-dihexadecanoyl-sn-glycerol 3-phosphate in the cytosol. 1-hexadecanoyl-sn-glycerol 3-phosphate O-acyltransferase (n-C16:0) (EC 2.3.1.51), encoded by I6G83_RS03790 [WP_054307922_1] or WP_061324912.1.
- CTP + H+ + 1,2-dihexadecanoyl-sn-glycerol 3-phosphate -> CDP-1,2-dihexadecanoylglycerol + Diphosphate in the cytosol. CDP-diacylglycerol synthetase (n-C16:0) (EC 2.7.7.41), encoded by cdsA [WP_015673558_1].
- CDP-1,2-dihexadecanoylglycerol + H2O -> CMP + 2 H+ + 1,2-dihexadecanoyl-sn-glycerol 3-phosphate in the cytosol. CDP-Diacylglycerol pyrophostatase (n-C16:0) (EC 3.6.1.26), encoded by WP_061321881.1.
- H2O + 1,2-dihexadecanoyl-sn-glycerol 3-phosphate -> 1,2-Diacyl-sn-glycerol (dihexadecanoyl, n-C16:0) + Phosphate in the cytosol. Phosphatidate phosphatase (n-C16:0) (EC 3.1.3.4), encoded by WP_061322217.1 or WP_061325518.1.
- 1,2-Diacyl-sn-glycerol (dihexadecanoyl, n-C16:0) + ATP -> ADP + H+ + 1,2-dihexadecanoyl-sn-glycerol 3-phosphate in the cytosol. Diacylglycerol kinase (n-C16:0) (EC 2.7.1.107), encoded by I6G83_RS04815 [WP_054305354_1].
- CDP-1,2-dihexadecanoylglycerol + Glycerol 3-phosphate -> CMP + H+ + Phosphatidylglycerophosphate (dihexadecanoyl, n-C16:0) in the cytosol. Phosphatidylglycerol synthase (n-C16:0) (EC 2.7.8.5), encoded by pgsA [WP_015671900_1].
- H2O + Phosphatidylglycerophosphate (dihexadecanoyl, n-C16:0) -> Phosphatidylglycerol (dihexadecanoyl, n-C16:0) + Phosphate in the cytosol. Phosphatidylglycerol phosphate phosphatase (n-C16:0) (EC 3.1.3.27), encoded by WP_015671173.1 or WP_061325518.1.
- CDP-1,2-dihexadecanoylglycerol + L-Serine -> CMP + H+ + Phosphatidylserine (dihexadecanoyl, n-C16:0) in the cytosol. Phosphatidylserine syntase (n-C16:0) (EC 2.7.8.8), encoded by WP_099050026.1.
- H+ + Phosphatidylserine (dihexadecanoyl, n-C16:0) -> CO2 + Phosphatidylethanolamine (dihexadecanoyl, n-C16:0) in the cytosol. Phosphatidylserine decarboxylase (n-C16:0) (EC 4.1.1.65), encoded by asd [WP_015344284_1].
- H2O + Hexadecanoyl-phosphate (n-C16:0) -> 2 H+ + Hexadecanoate (n-C16:0) + Phosphate in the cytosol. Acylphosphatase (C16:0), encoded by WP_061324423.1.
- 2-Acyl-sn-glycero-3-phosphoethanolamine (n-C16:0) + ATP + Hexadecanoate (n-C16:0) -> AMP + Phosphatidylethanolamine (dihexadecanoyl, n-C16:0) + Diphosphate in the cytosol. 2-acyl-glycerophospho-ethanolamine acyltransferase (n-C16:0) (EC 2.3.1.40), encoded by WP_061322456.1.
- 2-Acyl-sn-glycero-3-phosphoglycerol (n-C16:0) + ATP + Hexadecanoate (n-C16:0) -> AMP + Phosphatidylglycerol (dihexadecanoyl, n-C16:0) + Diphosphate in the cytosol. 2-acyl-glycerophospho-glycerol acyltransferase (n-C16:0), encoded by WP_061322456.1.
- H+ + Cis-hexadec-9-enoyl-[acyl-carrier protein] (n-C16:1) + Phosphate -> Acyl carrier protein + Hexadecanoyl-phosphate (n-C16:1) in the cytosol. Acyl-(acyl carrier protein):phosphate acyltransferase (C16:1), encoded by acpP [WP_015671952_1] and plsX [WP_071889333_1].
- Glycerol 3-phosphate + Hexadecanoyl-phosphate (n-C16:1) -> 1-hexadec-9-enoyl-sn-glycerol 3-phosphate + H+ + Phosphate in the cytosol. Acyl-phosphate:glycerol-3-phosphate acyltransferase (C16:1), encoded by WP_071889267.1.
- 1-hexadec-9-enoyl-sn-glycerol 3-phosphate + Cis-hexadec-9-enoyl-[acyl-carrier protein] (n-C16:1) -> Acyl carrier protein + 1,2-dihexadec-9-enoyl-sn-glycerol 3-phosphate in the cytosol. 1-hexadec-7-enoyl-sn-glycerol 3-phosphate O-acyltransferase (n-C16:1) (EC 2.3.1.51), encoded by I6G83_RS03790 [WP_054307922_1] or WP_061324912.1.
- CTP + H+ + 1,2-dihexadec-9-enoyl-sn-glycerol 3-phosphate -> CDP-1,2-dihexadec-9-enoylglycerol + Diphosphate in the cytosol. CDP-diacylglycerol synthetase (n-C16:1) (EC 2.7.7.41), encoded by cdsA [WP_015673558_1].
- CDP-1,2-dihexadec-9-enoylglycerol + H2O -> CMP + 2 H+ + 1,2-dihexadec-9-enoyl-sn-glycerol 3-phosphate in the cytosol. CDP-Diacylglycerol pyrophostatase (n-C16:1) (EC 3.6.1.26), encoded by WP_061321881.1.
- H2O + 1,2-dihexadec-9-enoyl-sn-glycerol 3-phosphate -> 1,2-Diacyl-sn-glycerol (dihexadec-9-enoyl, n-C16:1) + Phosphate in the cytosol. Phosphatidate phosphatase (n-C16:1), encoded by WP_061325518.1.
- 1,2-Diacyl-sn-glycerol (dihexadec-9-enoyl, n-C16:1) + ATP -> ADP + H+ + 1,2-dihexadec-9-enoyl-sn-glycerol 3-phosphate in the cytosol. Diacylglycerol kinase (n-C16:1), encoded by I6G83_RS04815 [WP_054305354_1].
- CDP-1,2-dihexadec-9-enoylglycerol + Glycerol 3-phosphate -> CMP + H+ + Phosphatidylglycerophosphate (dihexadec-9-enoyl, n-C16:1) in the cytosol. Phosphatidylglycerol synthase (n-C16:1) (EC 2.7.8.5), encoded by pgsA [WP_015671900_1].
- H2O + Phosphatidylglycerophosphate (dihexadec-9-enoyl, n-C16:1) -> Phosphatidylglycerol (dihexadec-9-enoyl, n-C16:1) + Phosphate in the cytosol. Phosphatidylglycerol phosphate phosphatase (n-C16:1) (EC 3.1.3.27), encoded by WP_015671173.1 or WP_061325518.1.
- CDP-1,2-dihexadec-9-enoylglycerol + L-Serine -> CMP + H+ + Phosphatidylserine (dihexadec-9-enoyl, n-C16:1) in the cytosol. Phosphatidylserine syntase (n-C16:1) (EC 2.7.8.8), encoded by WP_099050026.1.
- H+ + Phosphatidylserine (dihexadec-9-enoyl, n-C16:1) -> CO2 + Phosphatidylethanolamine (dihexadec-9enoyl, n-C16:1) in the cytosol. Phosphatidylserine decarboxylase (n-C16:1) (EC 4.1.1.65), encoded by asd [WP_015344284_1].
- H2O + Hexadecanoyl-phosphate (n-C16:1) -> 2 H+ + Hexadecenoate (n-C16:1) + Phosphate in the cytosol. Acylphosphatase (C16:1), encoded by WP_061324423.1.
- 2-Acyl-sn-glycero-3-phosphoethanolamine (n-C16:1) + ATP + Hexadecenoate (n-C16:1) -> AMP + Phosphatidylethanolamine (dihexadec-9enoyl, n-C16:1) + Diphosphate in the cytosol. 2-acyl-glycerophospho-ethanolamine acyltransferase (n-C16:1), encoded by WP_061322456.1.
- 2-Acyl-sn-glycero-3-phosphoglycerol (n-C16:1) + ATP + Hexadecenoate (n-C16:1) -> AMP + Phosphatidylglycerol (dihexadec-9-enoyl, n-C16:1) + Diphosphate in the cytosol. 2-acyl-glycerophospho-glycerol acyltransferase (n-C16:1), encoded by WP_061322456.1.
- H+ + Octadecanoyl-ACP (n-C18:0ACP) + Phosphate -> Acyl carrier protein + Octadecanoyl-phosphate (n-C18:0) in the cytosol. Acyl-(acyl carrier protein):phosphate acyltransferase (C18:0), encoded by acpP [WP_015671952_1] and plsX [WP_071889333_1].
- Glycerol 3-phosphate + Octadecanoyl-phosphate (n-C18:0) -> 1-octadecanoyl-sn-glycerol 3-phosphate + H+ + Phosphate in the cytosol. Acyl-phosphate:glycerol-3-phosphate acyltransferase (C18:0), encoded by WP_071889267.1.
- 1-octadecanoyl-sn-glycerol 3-phosphate + Octadecanoyl-ACP (n-C18:0ACP) -> Acyl carrier protein + 1,2-dioctadecanoyl-sn-glycerol 3-phosphate in the cytosol. 1-octadecanoyl-sn-glycerol 3-phosphate O-acyltransferase (n-C18:0) (EC 2.3.1.51), encoded by I6G83_RS03790 [WP_054307922_1] or WP_061324912.1.
- CTP + H+ + 1,2-dioctadecanoyl-sn-glycerol 3-phosphate -> CDP-1,2-dioctadecanoylglycerol + Diphosphate in the cytosol. CDP-diacylglycerol synthetase (n-C18:0) (EC 2.7.7.41), encoded by cdsA [WP_015673558_1].
- CDP-1,2-dioctadecanoylglycerol + H2O -> CMP + 2 H+ + 1,2-dioctadecanoyl-sn-glycerol 3-phosphate in the cytosol. CDP-Diacylglycerol pyrophostatase (n-C18:0) (EC 3.6.1.26), encoded by WP_061321881.1.
- H2O + 1,2-dioctadecanoyl-sn-glycerol 3-phosphate -> 1,2-Diacyl-sn-glycerol (dioctadecanoyl, n-C18:0) + Phosphate in the cytosol. Phosphatidate phosphatase (n-C18:0), encoded by WP_061325518.1.
- 1,2-Diacyl-sn-glycerol (dioctadecanoyl, n-C18:0) + ATP -> ADP + H+ + 1,2-dioctadecanoyl-sn-glycerol 3-phosphate in the cytosol. Diacylglycerol kinase (n-C18:0), encoded by I6G83_RS04815 [WP_054305354_1].
- CDP-1,2-dioctadecanoylglycerol + Glycerol 3-phosphate -> CMP + H+ + Phosphatidylglycerophosphate (dioctadecanoyl, n-C18:0) in the cytosol. Phosphatidylglycerol synthase (n-C18:0) (EC 2.7.8.5), encoded by pgsA [WP_015671900_1].
- H2O + Phosphatidylglycerophosphate (dioctadecanoyl, n-C18:0) -> Phosphatidylglycerol (dioctadecanoyl, n-C18:0) + Phosphate in the cytosol. Phosphatidylglycerol phosphate phosphatase (n-C18:0) (EC 3.1.3.27), encoded by WP_015671173.1 or WP_061325518.1.
- CDP-1,2-dioctadecanoylglycerol + L-Serine -> CMP + H+ + Phosphatidylserine (dioctadecanoyl, n-C18:0) in the cytosol. Phosphatidylserine syntase (n-C18:0) (EC 2.7.8.8), encoded by WP_099050026.1.
- H+ + Phosphatidylserine (dioctadecanoyl, n-C18:0) -> CO2 + Phosphatidylethanolamine (dioctadecanoyl, n-C18:0) in the cytosol. Phosphatidylserine decarboxylase (n-C18:0) (EC 4.1.1.65), encoded by asd [WP_015344284_1].
- H2O + Octadecanoyl-phosphate (n-C18:0) -> 2 H+ + Octadecanoate (n-C18:0) + Phosphate in the cytosol. Acylphosphatase (C18:0), encoded by WP_061324423.1.
- 2-Acyl-sn-glycero-3-phosphoethanolamine (n-C18:0) + ATP + Octadecanoate (n-C18:0) -> AMP + Phosphatidylethanolamine (dioctadecanoyl, n-C18:0) + Diphosphate in the cytosol. 2-acyl-glycerophospho-ethanolamine acyltransferase (n-C18:0) (EC 2.3.1.40), encoded by WP_061322456.1.
- 2-Acyl-sn-glycero-3-phosphoglycerol (n-C18:0) + ATP + Octadecanoate (n-C18:0) -> AMP + Phosphatidylglycerol (dioctadecanoyl, n-C18:0) + Diphosphate in the cytosol. 2-acyl-glycerophospho-glycerol acyltransferase (n-C18:0), encoded by WP_061322456.1.
- H+ + Cis-octadec-11-enoyl-[acyl-carrier protein] (n-C18:1) + Phosphate -> Acyl carrier protein + Octadecanoyl-phosphate (n-C18:1) in the cytosol. Acyl-(acyl carrier protein):phosphate acyltransferase (C18:1), encoded by acpP [WP_015671952_1] and plsX [WP_071889333_1].
- Glycerol 3-phosphate + Octadecanoyl-phosphate (n-C18:1) -> 1-octadec-11-enoyl-sn-glycerol 3-phosphate + H+ + Phosphate in the cytosol. Acyl-phosphate:glycerol-3-phosphate acyltransferase (C18:1), encoded by WP_071889267.1.
- 1-octadec-11-enoyl-sn-glycerol 3-phosphate + Cis-octadec-11-enoyl-[acyl-carrier protein] (n-C18:1) -> Acyl carrier protein + 1,2-dioctadec-11-enoyl-sn-glycerol 3-phosphate in the cytosol. 1-octadec-7-enoyl-sn-glycerol 3-phosphate O-acyltransferase (n-C18:1) (EC 2.3.1.51), encoded by I6G83_RS03790 [WP_054307922_1] or WP_061324912.1.
- CTP + H+ + 1,2-dioctadec-11-enoyl-sn-glycerol 3-phosphate -> CDP-1,2-dioctadec-11-enoylglycerol + Diphosphate in the cytosol. CDP-diacylglycerol synthetase (n-C18:1) (EC 2.7.7.41), encoded by cdsA [WP_015673558_1].
- CDP-1,2-dioctadec-11-enoylglycerol + H2O -> CMP + 2 H+ + 1,2-dioctadec-11-enoyl-sn-glycerol 3-phosphate in the cytosol. CDP-Diacylglycerol pyrophostatase (n-C18:1) (EC 3.6.1.26), encoded by WP_061321881.1.
- H2O + 1,2-dioctadec-11-enoyl-sn-glycerol 3-phosphate -> 1,2-Diacyl-sn-glycerol (dioctadec-11-enoyl, n-C18:1) + Phosphate in the cytosol. Phosphatidate phosphatase (n-C18:1), encoded by WP_061325518.1.
- 1,2-Diacyl-sn-glycerol (dioctadec-11-enoyl, n-C18:1) + ATP -> ADP + H+ + 1,2-dioctadec-11-enoyl-sn-glycerol 3-phosphate in the cytosol. Diacylglycerol kinase (n-C18:1), encoded by I6G83_RS04815 [WP_054305354_1].
- CDP-1,2-dioctadec-11-enoylglycerol + Glycerol 3-phosphate -> CMP + H+ + Phosphatidylglycerophosphate (dioctadec-11-enoyl, n-C18:1) in the cytosol. Phosphatidylglycerol synthase (n-C18:1) (EC 2.7.8.5), encoded by pgsA [WP_015671900_1].
- H2O + Phosphatidylglycerophosphate (dioctadec-11-enoyl, n-C18:1) -> Phosphatidylglycerol (dioctadec-11-enoyl, n-C18:1) + Phosphate in the cytosol. Phosphatidylglycerol phosphate phosphatase (n-C18:1) (EC 3.1.3.27), encoded by WP_015671173.1 or WP_061325518.1.
- CDP-1,2-dioctadec-11-enoylglycerol + L-Serine -> CMP + H+ + Phosphatidylserine (dioctadec-11-enoyl, n-C18:1) in the cytosol. Phosphatidylserine syntase (n-C18:1) (EC 2.7.8.8), encoded by WP_099050026.1.
- H+ + Phosphatidylserine (dioctadec-11-enoyl, n-C18:1) -> CO2 + Phosphatidylethanolamine (dioctadec-11-enoyl, n-C18:1) in the cytosol. Phosphatidylserine decarboxylase (n-C18:1) (EC 4.1.1.65), encoded by asd [WP_015344284_1].
- H2O + Octadecanoyl-phosphate (n-C18:1) -> 2 H+ + Octadecenoate (n-C18:1) + Phosphate in the cytosol. Acylphosphatase (C18:1), encoded by WP_061324423.1.
- 2-Acyl-sn-glycero-3-phosphoethanolamine (n-C18:1) + ATP + Octadecenoate (n-C18:1) -> AMP + Phosphatidylethanolamine (dioctadec-11-enoyl, n-C18:1) + Diphosphate in the cytosol. 2-acyl-glycerophospho-ethanolamine acyltransferase (n-C18:1), encoded by WP_061322456.1.
- 2-Acyl-sn-glycero-3-phosphoglycerol (n-C18:1) + ATP + Octadecenoate (n-C18:1) -> AMP + Phosphatidylglycerol (dioctadec-11-enoyl, n-C18:1) + Diphosphate in the cytosol. 2-acyl-glycerophospho-glycerol acyltransferase (n-C18:1), encoded by WP_061322456.1.
- Acetol + H+ + Nicotinamide adenine dinucleotide - reduced -> (R)-Propane-1,2-diol + Nicotinamide adenine dinucleotide in the cytosol. Aldose reductase (acetol), no gene assigned.
- Sn-Glycero-3-phosphocholine + H2O -> Choline + Glycerol 3-phosphate + H+ in the cytosol. Glycerophosphodiester phosphodiesterase (Glycerophosphocholine) (EC 3.1.4.46), encoded by WP_015344155.1 or WP_061324878.1 or WP_061325277.1.
- Dodecanoyl-ACP (n-C12:0ACP) + Glycerol 3-phosphate -> 1-dodecanoyl-sn-glycerol 3-phosphate + Acyl carrier protein in the cytosol. Glycerol-3-phosphate acyltransferase (C12:0) (EC 2.3.1.15), encoded by plsB [WP_054305353_1] or (acpP [WP_015671952_1] and plsB [WP_054305353_1]).
- Glycerol 3-phosphate + Myristoyl-ACP (n-C14:0ACP) -> 1-tetradecanoyl-sn-glycerol 3-phosphate + Acyl carrier protein in the cytosol. Glycerol-3-phosphate acyltransferase (C14:0) (EC 2.3.1.15), encoded by plsB [WP_054305353_1] or (acpP [WP_015671952_1] and plsB [WP_054305353_1]).
- Glycerol 3-phosphate + Cis-tetradec-7-enoyl-[acyl-carrier protein] (n-C14:1) -> 1-tetradec-7-enoyl-sn-glycerol 3-phosphate + Acyl carrier protein in the cytosol. Glycerol-3-phosphate acyltransferase (C14:1) (EC 2.3.1.15), encoded by plsB [WP_054305353_1] or (acpP [WP_015671952_1] and plsB [WP_054305353_1]).
- Glycerol 3-phosphate + Palmitoyl-ACP (n-C16:0ACP) -> 1-hexadecanoyl-sn-glycerol 3-phosphate + Acyl carrier protein in the cytosol. Glycerol-3-phosphate acyltransferase (C16:0) (EC 2.3.1.15), encoded by plsB [WP_054305353_1] or (acpP [WP_015671952_1] and plsB [WP_054305353_1]).
- Glycerol 3-phosphate + Cis-hexadec-9-enoyl-[acyl-carrier protein] (n-C16:1) -> 1-hexadec-9-enoyl-sn-glycerol 3-phosphate + Acyl carrier protein in the cytosol. Glycerol-3-phosphate acyltransferase (C16:1) (EC 2.3.1.15), encoded by plsB [WP_054305353_1] or (acpP [WP_015671952_1] and plsB [WP_054305353_1]).
- Glycerol 3-phosphate + Octadecanoyl-ACP (n-C18:0ACP) -> 1-octadecanoyl-sn-glycerol 3-phosphate + Acyl carrier protein in the cytosol. Glycerol-3-phosphate acyltransferase (C18:0) (EC 2.3.1.15), encoded by plsB [WP_054305353_1] or (acpP [WP_015671952_1] and plsB [WP_054305353_1]).
- Glycerol 3-phosphate + Cis-octadec-11-enoyl-[acyl-carrier protein] (n-C18:1) -> 1-octadec-11-enoyl-sn-glycerol 3-phosphate + Acyl carrier protein in the cytosol. Glycerol-3-phosphate acyltransferase (C18:1) (EC 2.3.1.15), encoded by plsB [WP_054305353_1] or (acpP [WP_015671952_1] and plsB [WP_054305353_1]).
- Glycerol 3-phosphate + Nicotinamide adenine dinucleotide <-> Dihydroxyacetone phosphate + H+ + Nicotinamide adenine dinucleotide - reduced in the cytosol. Glycerol-3-phosphate dehydrogenase (NAD) (EC 1.1.1.94), encoded by WP_061324547.1.
- Dihydroxyacetone phosphate + H+ + Nicotinamide adenine dinucleotide phosphate - reduced -> Glycerol 3-phosphate + Nicotinamide adenine dinucleotide phosphate in the cytosol. Glycerol-3-phosphate dehydrogenase (NADP) (EC 1.1.1.94), encoded by WP_061321857.1.
- Sn-Glycero-3-phosphocholine + H2O -> Choline + Glycerol 3-phosphate + H+ in the periplasm. Glycerophosphodiester phosphodiesterase (Glycerophosphocholine) (EC 3.1.4.46), encoded by WP_015344155.1.
- Glycerophosphoserine + H2O -> Glycerol 3-phosphate + H+ + L-Serine in the cytosol. Glycerophosphodiester phosphodiesterase (Glycerophosphoserine) (EC 3.1.4.46), encoded by WP_015344155.1 or WP_061325277.1.
- Glycerophosphoserine + H2O -> Glycerol 3-phosphate + H+ + L-Serine in the periplasm. Glycerophosphodiester phosphodiesterase (Glycerophosphoserine) (EC 3.1.4.46), encoded by WP_015344155.1.
- Sn-Glycero-3-phospho-1-inositol + H2O -> Glycerol 3-phosphate + H+ + Myo-Inositol in the cytosol. Glycerophosphodiester phosphodiesterase (Glycerophosphoinositol) (EC 3.1.4.44), encoded by WP_015344155.1 or WP_061325277.1.
- Sn-Glycero-3-phospho-1-inositol + H2O -> Glycerol 3-phosphate + H+ + Myo-Inositol in the periplasm. Glycerophosphodiester phosphodiesterase (Glycerophosphoinositol) (EC 3.1.4.44), encoded by WP_015344155.1.
- 2-dodecanoyl-sn-glycerol 3-phosphate + H2O -> Dodecanoate (n-C12:0) + Glycerol 3-phosphate + 2 H+ in the cytosol. Lysophospholipase L2 (2-acylglycerophosphotidate, n-C12:0) (EC 3.1.1.5), encoded by WP_061321711.1.

Subsystem: Glycerophospholipid metabolism